ROS detoxification in Salmonella enterica subsp enterica serovar Enteritidis str 561362 1 1
Subsystem of AGORA2 Salmonella enterica subsp enterica serovar Enteritidis str 561362 1 1, a genome-scale metabolic model of Salmonella enterica subsp enterica serovar Enteritidis str 561362 1 1, version 2.01. It holds 3 reactions and 7 genes.

1. Superoxide Dismutase, EC 1.15.1.1
   2 proton + 2 superoxide => Hydrogen peroxide + O2  (cytosol)
   Genes: SEEE6211_RS25120 or SEEE6211_RS29380 or (SEEE6211_RS29420 or SEEE6211_RS34115)

2. hydrogen peroxide reductase (thioredoxin), EC 1.11.1.7
   Hydrogen peroxide + Reduced thioredoxin => 2 Water + Oxidized thioredoxin  (cytosol)
   Genes: SEEE6211_RS37540

3. Hydrogen-Peroxide:Hydrogen-Peroxide Oxidoreductase Ec:1.11.1.6
   2 Hydrogen peroxide => 2 Water + O2  (cytosol)
   Genes: SEEE6211_RS28845 or SEEE6211_RS24560

Genes: SEEE6211_RS25120, SEEE6211_RS29380, SEEE6211_RS29420, SEEE6211_RS34115, SEEE6211_RS37540, SEEE6211_RS28845, SEEE6211_RS24560